One subsystem of 458253.0 (lanl/friendlyNets), a genome-scale metabolic model of uncultured Coprococcus sp.: 19 reactions and 19 genes.
The model file names no subsystems; reactions are grouped by the subsystem or pathway that their identifiers have in BiGG, VMH, KEGG or MetaCyc, so a group may be only a fragment of its pathway.

1. N2-Acetyl-L-ornithine:2-oxoglutarate aminotransferase, EC 2.6.1.11
   2-Oxoglutarate + N-Acetylornithine <=> 2-Acetamido-5-oxopentanoate + L-Glutamate  (cytosol)
   Genes: SCH16329.1

2. ATP:L-glutamate 5-phosphotransferase, EC 2.7.2.11
   L-Glutamate + ATP => L-Glutamyl 5-phosphate + ADP  (cytosol)
   Genes: SCH16614.1

3. L-glutamate-5-semialdehyde:NADP+ 5-oxidoreductase (phosphorylating), EC 1.2.1.41
   NADPH + H+ + L-Glutamyl 5-phosphate => L-Glutamate5-semialdehyde + NADP + Phosphate  (cytosol)
   Genes: SCH16580.1

4. L-Glutamate 5-semialdehyde:NAD+ oxidoreductase, EC 1.2.1.88, 1.5.1.12
   H2O + NAD + L-Glutamate5-semialdehyde => NADH + L-Glutamate + 2 H+  (cytosol)
   Genes: SCH27776.1

5. Acetyl-CoA:L-glutamate N-acetyltransferase, EC 2.3.1.1
   Acetyl-CoA + L-Glutamate => N-Acetyl-L-glutamate + CoA + H+  (cytosol)
   Genes: SCH16403.1 or SCH48145.1

6. N2-Acetyl-L-ornithine:L-glutamate N-acetyltransferase, EC 2.3.1.35
   N-Acetylornithine + L-Glutamate <=> Ornithine + N-Acetyl-L-glutamate  (cytosol)
   Genes: SCH16403.1

7. L-ornithine ammonia-lyase (cyclizing; L-proline-forming), EC 4.3.1.12
   Ornithine => NH3 + L-Proline  (cytosol)
   Genes: SCI01916.1

8. L-Proline:NADP+ 5-oxidoreductase, EC 1.5.1.2
   NADP + L-Proline <=> 1-Pyrroline-5-carboxylate + NADPH + 2 H+  (cytosol)
   Genes: SCH29069.1

9. L-Proline:NAD+ 5-oxidoreductase, EC 1.5.1.2
   NAD + L-Proline <=> NADH + 2 H+ + 1-Pyrroline-5-carboxylate  (cytosol)
   Genes: SCH29069.1

10. proline racemase, EC 5.1.1.4
   L-Proline <=> D-Proline  (cytosol)
   Genes: SCH01931.1

11. 5-Aminopentanoate:lipoate oxidoreductase (cyclizing), EC 1.21.4.1, 1.4.1.12
   5-Aminopentanoate + Lipoate <=> D-Proline + Dihydrolipoate  (cytosol)
   Genes: SCH01849.1 or SCH01662.1 or SCH01724.1 or SCH01849.1 or SCH01662.1 or SCH01724.1 or SCH01767.1

12. N2-Acetyl-L-ornithine amidohydrolase, EC 3.5.1.14, 3.5.1.16
   H2O + N-Acetylornithine <=> Acetate + Ornithine  (cytosol)
   Genes: SCI22617.1

13. N-acetyl-L-citrulline amidohydrolase, EC 3.5.1.16
   N-Acetyl-L-citrulline + H2O <=> Acetate + Citrulline  (cytosol)
   Genes: SCI22617.1

14. Carbamoyl-phosphate:L-ornithine carbamoyltransferase, EC 2.1.3.3
   Ornithine + Carbamoylphosphate => Phosphate + H+ + Citrulline  (cytosol)
   Genes: SCH86503.1

15. ATP:N-acetyl-L-glutamate 5-phosphotransferase, EC 2.7.2.8
   ATP + N-Acetyl-L-glutamate <=> n-acetylglutamyl-phosphate + ADP  (cytosol)
   Genes: SCH16368.1 or SCH38845.1

16. N-acetyl-L-glutamate-5-semialdehyde:NADP+ 5-oxidoreductase (phosphrylating), EC 1.2.1.38
   NADPH + H+ + n-acetylglutamyl-phosphate => NADP + Phosphate + 2-Acetamido-5-oxopentanoate  (cytosol)
   Genes: SCH16472.1

17. L-glutamate 5-semialdehyde dehydratase (spontaneous)
   L-Glutamate5-semialdehyde => H2O + H+ + 1-Pyrroline-5-carboxylate  (cytosol)

18. 4-Aminobutyraldehyde:NAD+ oxidoreductase, EC 1.2.1.3
   4-Aminobutanal + H2O + NADP => GABA + NADPH + 2 H+  (cytosol)
   Genes: SCH56517.1

19. 4-aminobutanal:NAD+ 1-oxidoreductase, EC 1.2.1.-, 1.2.1.19, 1.2.1.3
   H2O + NAD + 4-Aminobutanal => NADH + 2 H+ + GABA  (cytosol)
   Genes: SCH56517.1

Genes: SCH16614.1, SCH16403.1, SCH48145.1, SCI01916.1, SCH16329.1, SCH16368.1, SCH38845.1, SCH29069.1, SCI22617.1, SCH56517.1, SCH01849.1, SCH01662.1, SCH01724.1, SCH01767.1, SCH16580.1, SCH16472.1, SCH27776.1, SCH86503.1, SCH01931.1

Subsystem: Arginine and proline metabolism